iEco1288_CFTO73 (laurashub/BMI206IndividualProject), a genome-scale metabolic model of an organism or community that the file does not name: subsystems with one or two reactions

1. Choline dehydrogenase
   Choline + NAD+ + NADP+ ⇌ Betaine aldehyde + NADH + NADPH  (cytosol)
   Genes: c0431
Subsystem: Glycine Betaine Biosynthesis

1. crotonobetaine reducatase
   crotonobetainyl-CoA + H+ ⇌ gamma-butyrobetainyl-CoA  (cytosol)
   Genes: c0048
Subsystem: Carnitine Degradation

1. glutamine synthetase, EC 6.3.1.2
   ATP + L-Glutamate + Ammonium → ADP + L-Glutamine + H+ + Phosphate  (cytosol)
   Genes: c4819
2. glutamate synthase (NADPH), EC 1.4.1.13
   2-Oxoglutarate + L-Glutamine + H+ + NADPH → 2 L-Glutamate + NADP+  (cytosol)
   Genes: c3973 and c3974
Subsystem: Glutamate metabolism

1. pseudouridylate synthase
   alpha-D-Ribose 5-phosphate + Uracil → H2O + Unnamed6  (cytosol)
   Genes: c1355 and c3116
2. new pyrimidine degradation pathway
   Uracil → 2-methyl-3-hydroxypropionic acid + 2 CO2 + 2 Ammonium  (cytosol)
   Genes: c1143 and c1144 and c1145 and c1146 and c1147 and c1148 and c1149
Subsystem: Purine and pyrimidine metabolism

1. 2-succinyl-5-enolpyruvyl-6-hydroxy-3-cyclohexene-1-carboxylate synthase
   2-Oxoglutarate + 2 H+ + Isochorismate → CO2 + 2-succinyl-5-enolpyruvyl-6-hydroxy-3-cyclohexene-1-carboxylate  (cytosol)
   Genes: c2808
Subsystem: Menaquinone Biosynthesis

1. thiol peroxidase
   Hydrogen peroxide + Reduced thioredoxin → 2 H2O + Oxidized thioredoxin  (cytosol)
   Genes: c1796
Subsystem: Oxidative phosphorylation

1. tyrosyl-tRNA synthetase, EC 6.1.1.1
   ATP + tRNA(Tyr) + L-Tyrosine → AMP + Diphosphate + L-Tyrosyl-tRNA(Tyr)  (cytosol)
   Genes: c2029
2. Valyl-tRNA synthetase, EC 6.1.1.9
   ATP + tRNA(Val) + L-Valine → AMP + Diphosphate + L-Valyl-tRNA(Val)  (cytosol)
   Genes: c5358
Subsystem: tRNA charging